Metabolic pathways - Mycolicibacterium doricum (part 2 of 8)
KEGG pathway mdr01100
Organism: Mycolicibacterium doricum (Prokaryotes > Bacteria > Actinomycetota > Mycolicibacterium)
Genes are placed on KEGG's reference pathway by orthology. The organism may not use every step.

Pentose phosphate pathway (Pentose phosphate cycle) (module M00004, complete in this genome):
(8) D-Erythrose 4-phosphate + D-Xylulose 5-phosphate <=> D-Fructose 6-phosphate + D-Glyceraldehyde 3-phosphate. D-Fructose 6-phosphate + D-Glyceraldehyde 3-phosphate <=> D-Erythrose 4-phosphate + D-Xylulose 5-phosphate (R01067, EC 2.2.1.1). Catalysed by transketolase: tkt.
(9) D-Fructose 6-phosphate <=> alpha-D-Glucose 6-phosphate. alpha-D-Glucose 6-phosphate <=> D-Fructose 6-phosphate (R13199, EC 5.3.1.9). Catalysed by glucose-6-phosphate isomerase: pgi (MDOR_30560).
(10) alpha-D-Glucose 6-phosphate <=> beta-D-Glucose 6-phosphate (R02739, EC 5.3.1.9). Catalysed by glucose-6-phosphate isomerase: pgi.

Valine/isoleucine biosynthesis, pyruvate => valine / 2-oxobutanoate => isoleucine (module M00019, complete in this genome):
(1) Pyruvate <=> (S)-2-Acetolactate. (S)-2-Acetolactate + CO2 <=> 2 Pyruvate (R00226, EC 2.2.1.6). Catalysed by acetolactate synthase I/II/III large subunit: ilvB (MDOR_12950); acetolactate synthase I/III small subunit: ilvH (MDOR_12960).
(2) (S)-2-Acetolactate <=> 3-Hydroxy-3-methyl-2-oxobutanoic acid (R05071, EC 1.1.1.86). Catalysed by ketol-acid reductoisomerase: ilvC (MDOR_12970).
(3) 3-Hydroxy-3-methyl-2-oxobutanoic acid => (R)-2,3-Dihydroxy-3-methylbutanoate. (R)-2,3-Dihydroxy-3-methylbutanoate + NADP+ <=> 3-Hydroxy-3-methyl-2-oxobutanoic acid + NADPH + H+ (R04440, EC 1.1.1.86). Catalysed by ketol-acid reductoisomerase: ilvC.
  Alternative to steps 2-3: (S)-2-Acetolactate => (R)-2,3-Dihydroxy-3-methylbutanoate. (R)-2,3-Dihydroxy-3-methylbutanoate + NADP+ <=> (S)-2-Acetolactate + NADPH + H+ (R04439, EC 1.1.1.86). Catalysed by ketol-acid reductoisomerase: ilvC.
(4) (R)-2,3-Dihydroxy-3-methylbutanoate <=> 3-Methyl-2-oxobutanoic acid. (R)-2,3-Dihydroxy-3-methylbutanoate <=> 3-Methyl-2-oxobutanoic acid + H2O (R04441, EC 4.2.1.9). Catalysed by dihydroxy-acid dehydratase: ilvD (MDOR_00340).
(5) 3-Methyl-2-oxobutanoic acid <=> L-Valine. L-Valine + 2-Oxoglutarate <=> 3-Methyl-2-oxobutanoic acid + L-Glutamate (R01214, EC 2.6.1.42). Catalysed by branched-chain amino acid aminotransferase: ilvE (MDOR_24190).
(6) New starting compound: 2-Oxobutanoate <=> (S)-2-Aceto-2-hydroxybutanoate. Pyruvate + 2-Oxobutanoate <=> (S)-2-Aceto-2-hydroxybutanoate + CO2 (R08648, EC 2.2.1.6). Catalysed by acetolactate synthase I/II/III large subunit: ilvB; acetolactate synthase I/III small subunit: ilvH.
(7) (S)-2-Aceto-2-hydroxybutanoate <=> (R)-3-Hydroxy-3-methyl-2-oxopentanoate (R05069, EC 1.1.1.86). Catalysed by ketol-acid reductoisomerase: ilvC.
(8) (R)-3-Hydroxy-3-methyl-2-oxopentanoate => (R)-2,3-Dihydroxy-3-methylpentanoate. (R)-2,3-Dihydroxy-3-methylpentanoate + NADP+ <=> (R)-3-Hydroxy-3-methyl-2-oxopentanoate + NADPH + H+ (R05068, EC 1.1.1.86). Catalysed by ketol-acid reductoisomerase: ilvC.
(9) (R)-2,3-Dihydroxy-3-methylpentanoate <=> (S)-3-Methyl-2-oxopentanoic acid. (R)-2,3-Dihydroxy-3-methylpentanoate <=> (S)-3-Methyl-2-oxopentanoic acid + H2O (R05070, EC 4.2.1.9). Catalysed by dihydroxy-acid dehydratase: ilvD.
(10) (S)-3-Methyl-2-oxopentanoic acid <=> L-Isoleucine. L-Isoleucine + 2-Oxoglutarate <=> (S)-3-Methyl-2-oxopentanoic acid + L-Glutamate (R02199, EC 2.6.1.42). Catalysed by branched-chain amino acid aminotransferase: ilvE.

Histidine biosynthesis, PRPP => histidine (module M00026, complete in this genome):
(1) 5-Phospho-alpha-D-ribose 1-diphosphate <=> 1-(5-Phospho-D-ribosyl)-ATP. 1-(5-Phospho-D-ribosyl)-ATP + Diphosphate <=> ATP + 5-Phospho-alpha-D-ribose 1-diphosphate (R01071, EC 2.4.2.17). Catalysed by ATP phosphoribosyltransferase: hisG (MDOR_23220).
(2) 1-(5-Phospho-D-ribosyl)-ATP <=> Phosphoribosyl-AMP. 1-(5-Phospho-D-ribosyl)-ATP + H2O <=> Phosphoribosyl-AMP + Diphosphate (R04035, EC 3.6.1.31). Catalysed by phosphoribosyl-ATP pyrophosphohydrolase: hisE (MDOR_23230).
(3) Phosphoribosyl-AMP <=> 5-(5-Phospho-D-ribosylaminoformimino)-1-(5-phosphoribosyl)-imidazole-4-carboxamide. Phosphoribosyl-AMP + H2O <=> 5-(5-Phospho-D-ribosylaminoformimino)-1-(5-phosphoribosyl)-imidazole-4-carboxamide (R04037, EC 3.5.4.19). Catalysed by phosphoribosyl-AMP cyclohydrolase: hisI (MDOR_22380).
(4) 5-(5-Phospho-D-ribosylaminoformimino)-1-(5-phosphoribosyl)-imidazole-4-carboxamide <=> N-(5'-Phospho-D-1'-ribulosylformimino)-5-amino-1-(5''-phospho-D-ribosyl)-4-imidazolecarboxamide (R04640, EC 5.3.1.16). Catalysed by phosphoribosyl isomerase A: priA_2 (MDOR_22410).
(5) N-(5'-Phospho-D-1'-ribulosylformimino)-5-amino-1-(5''-phospho-D-ribosyl)-4-imidazolecarboxamide <=> D-erythro-1-(Imidazol-4-yl)glycerol 3-phosphate. N-(5'-Phospho-D-1'-ribulosylformimino)-5-amino-1-(5''-phospho-D-ribosyl)-4-imidazolecarboxamide + L-Glutamine <=> D-erythro-1-(Imidazol-4-yl)glycerol 3-phosphate + 1-(5'-Phosphoribosyl)-5-amino-4-imidazolecarboxamide + L-Glutamate (R04558, EC 4.3.2.10). Catalysed by imidazole glycerol-phosphate synthase subunit HisF: hisF (MDOR_22390); imidazole glycerol-phosphate synthase subunit HisH: hisH (MDOR_22420).
(6) D-erythro-1-(Imidazol-4-yl)glycerol 3-phosphate <=> 3-(Imidazol-4-yl)-2-oxopropyl phosphate. D-erythro-1-(Imidazol-4-yl)glycerol 3-phosphate <=> 3-(Imidazol-4-yl)-2-oxopropyl phosphate + H2O (R03457, EC 4.2.1.19). Catalysed by imidazoleglycerol-phosphate dehydratase: hisB (MDOR_22430).
(7) 3-(Imidazol-4-yl)-2-oxopropyl phosphate <=> L-Histidinol phosphate. L-Histidinol phosphate + 2-Oxoglutarate <=> 3-(Imidazol-4-yl)-2-oxopropyl phosphate + L-Glutamate (R03243, EC 2.6.1.9). Catalysed by histidinol-phosphate aminotransferase: hisC (MDOR_22440), MDOR_24460, pat (MDOR_34670).
(8) L-Histidinol phosphate <=> L-Histidinol. L-Histidinol phosphate + H2O <=> L-Histidinol + Orthophosphate (R03013, EC 3.1.3.15). Catalysed by histidinol-phosphatase: MDOR_10830.
(9) L-Histidinol <=> L-Histidinal. L-Histidinol + NAD+ <=> L-Histidinal + NADH + H+ (R03012, EC 1.1.1.23). Catalysed by histidinol dehydrogenase: hisD (MDOR_22450).
(10) L-Histidinal <=> L-Histidine. L-Histidinal + H2O + NAD+ <=> L-Histidine + NADH + H+ (R01163, EC 1.1.1.23). Catalysed by histidinol dehydrogenase: hisD.

Glycolysis (Embden-Meyerhof pathway), glucose => pyruvate (module M00001, complete in this genome):
(1) alpha-D-Glucose <=> alpha-D-Glucose 6-phosphate. Polyphosphate + alpha-D-Glucose <=> Polyphosphate + alpha-D-Glucose 6-phosphate (R02189, EC 2.7.1.63). Catalysed by polyphosphate glucokinase: MDOR_15440.
(2) alpha-D-Glucose 6-phosphate <=> D-Fructose 6-phosphate. Reaction R13199 (pgi), as in step 9 of module M00004.
(3) D-Fructose 6-phosphate <=> D-Fructose 1,6-bisphosphate. ATP + D-Fructose 6-phosphate <=> ADP + D-Fructose 1,6-bisphosphate (R00756, EC 2.7.1.11). Catalysed by 6-phosphofructokinase 2: MDOR_25080; ATP-dependent phosphofructokinase / diphosphate-dependent phosphofructokinase: pfkA (MDOR_12890).
(4) D-Fructose 1,6-bisphosphate <=> Glycerone phosphate + D-Glyceraldehyde 3-phosphate (R01068, EC 4.1.2.13). Catalysed by fructose-bisphosphate aldolase, class I: MDOR_20110; fructose-bisphosphate aldolase, class II: fbaA (MDOR_02150).
(5) Glycerone phosphate <=> D-Glyceraldehyde 3-phosphate. D-Glyceraldehyde 3-phosphate <=> Glycerone phosphate (R01015, EC 5.3.1.1). Catalysed by triosephosphate isomerase (TIM): tpiA (MDOR_16840).
(6) D-Glyceraldehyde 3-phosphate <=> 3-Phospho-D-glyceroyl phosphate. D-Glyceraldehyde 3-phosphate + Orthophosphate + NAD+ <=> 3-Phospho-D-glyceroyl phosphate + NADH + H+ (R01061, EC 1.2.1.12). Catalysed by glyceraldehyde 3-phosphate dehydrogenase (phosphorylating): gapA (MDOR_16820).
(7) 3-Phospho-D-glyceroyl phosphate <=> 3-Phospho-D-glycerate. ATP + 3-Phospho-D-glycerate <=> ADP + 3-Phospho-D-glyceroyl phosphate (R01512, EC 2.7.2.3). Catalysed by phosphoglycerate kinase: pgk (MDOR_16830).
(8) 3-Phospho-D-glycerate <=> 2-Phospho-D-glycerate. 2-Phospho-D-glycerate <=> 3-Phospho-D-glycerate (R01518, EC 5.4.2.11). Catalysed by 2,3-bisphosphoglycerate-dependent phosphoglycerate mutase: gpmA (MDOR_03400).
(9) 2-Phospho-D-glycerate <=> Phosphoenolpyruvate. 2-Phospho-D-glycerate <=> Phosphoenolpyruvate + H2O (R00658, EC 4.2.1.11). Catalysed by enolase 1/2/3: eno (MDOR_29790).
(10) Phosphoenolpyruvate <=> Pyruvate. ATP + Pyruvate <=> ADP + Phosphoenolpyruvate (R00200, EC 2.7.1.40). Catalysed by pyruvate kinase: MDOR_01350, pyk (MDOR_22270).

Lysine biosynthesis, succinyl-DAP pathway, aspartate => lysine (module M00016, complete in this genome):
(1) L-Aspartate <=> 4-Phospho-L-aspartate. ATP + L-Aspartate <=> ADP + 4-Phospho-L-aspartate (R00480, EC 2.7.2.4). Catalysed by aspartate kinase: ask (MDOR_34170).
(2) 4-Phospho-L-aspartate <=> L-Aspartate 4-semialdehyde. L-Aspartate 4-semialdehyde + Orthophosphate + NADP+ <=> 4-Phospho-L-aspartate + NADPH + H+ (R02291, EC 1.2.1.11). Catalysed by aspartate-semialdehyde dehydrogenase: asd (MDOR_34160).
(3) L-Aspartate 4-semialdehyde <=> (2S,4S)-4-Hydroxy-2,3,4,5-tetrahydrodipicolinate. L-Aspartate 4-semialdehyde + Pyruvate <=> (2S,4S)-4-Hydroxy-2,3,4,5-tetrahydrodipicolinate + H2O (R10147, EC 4.3.3.7). Catalysed by 4-hydroxy-tetrahydrodipicolinate synthase: dapA (MDOR_14730).
(4) (2S,4S)-4-Hydroxy-2,3,4,5-tetrahydrodipicolinate <=> 2,3,4,5-Tetrahydrodipicolinate. 2,3,4,5-Tetrahydrodipicolinate + NAD+ + H2O <=> (2S,4S)-4-Hydroxy-2,3,4,5-tetrahydrodipicolinate + NADH + H+ (R04198, EC 1.17.1.8). Catalysed by 4-hydroxy-tetrahydrodipicolinate reductase: dapB (MDOR_14640). Alternatively: 2,3,4,5-Tetrahydrodipicolinate + NADP+ + H2O <=> (2S,4S)-4-Hydroxy-2,3,4,5-tetrahydrodipicolinate + NADPH + H+ (R04199, EC 1.17.1.8). Catalysed by 4-hydroxy-tetrahydrodipicolinate reductase: dapB.
(5) 2,3,4,5-Tetrahydrodipicolinate <=> N-Succinyl-2-L-amino-6-oxoheptanedioate. Succinyl-CoA + 2,3,4,5-Tetrahydrodipicolinate + H2O <=> CoA + N-Succinyl-2-L-amino-6-oxoheptanedioate (R04365, EC 2.3.1.117). Catalysed by 2,3,4,5-tetrahydropyridine-2,6-dicarboxylate N-succinyltransferase: dapD (MDOR_28270).
(6) N-Succinyl-2-L-amino-6-oxoheptanedioate <=> N-Succinyl-LL-2,6-diaminoheptanedioate. N-Succinyl-LL-2,6-diaminoheptanedioate + 2-Oxoglutarate <=> N-Succinyl-2-L-amino-6-oxoheptanedioate + L-Glutamate (R04475, EC 2.6.1.17). Catalysed by acetylornithine/N-succinyldiaminopimelate aminotransferase: argD (MDOR_21690); N-succinyldiaminopimelate aminotransferase: MDOR_31730.
(7) N-Succinyl-LL-2,6-diaminoheptanedioate <=> LL-2,6-Diaminoheptanedioate. N-Succinyl-LL-2,6-diaminoheptanedioate + H2O <=> Succinate + LL-2,6-Diaminoheptanedioate (R02734, EC 3.5.1.18). Catalysed by succinyl-diaminopimelate desuccinylase: dapE (MDOR_28260).
(8) LL-2,6-Diaminoheptanedioate <=> meso-2,6-Diaminoheptanedioate (R02735, EC 5.1.1.7). Catalysed by diaminopimelate epimerase: dapF (MDOR_15200).
(9) meso-2,6-Diaminoheptanedioate <=> L-Lysine. meso-2,6-Diaminoheptanedioate <=> L-Lysine + CO2 (R00451, EC 4.1.1.20). Catalysed by diaminopimelate decarboxylase: lysA (MDOR_27500).

Cobalamin biosynthesis, cobyrinate a,c-diamide => cobalamin (module M00122, complete in this genome):
(1) Cob(II)yrinate a,c diamide <=> Adenosyl cobyrinate a,c diamide. 2 ATP + 2 Cob(II)yrinate a,c diamide + [Reduced NADPH---hemoprotein reductase] <=> 2 Triphosphate + 2 Adenosyl cobyrinate a,c diamide + [Oxidized NADPH---hemoprotein reductase] (R12184, EC 2.5.1.17). Catalysed by cob(I)alamin adenosyltransferase: MDOR_27280; cob(I)alamin adenosyltransferase: cobO (MDOR_14360).
(2) Adenosyl cobyrinate a,c diamide <=> Adenosyl cobyrinate hexaamide. Adenosyl cobyrinate a,c diamide + 4 L-Glutamine + 4 ATP + 4 H2O <=> Adenosyl cobyrinate hexaamide + 4 L-Glutamate + 4 Orthophosphate + 4 ADP (R05225, EC 6.3.5.10). Catalysed by adenosylcobyric acid synthase: cobQ (MDOR_14140).
(3) Adenosyl cobyrinate hexaamide <=> Adenosyl cobinamide. ATP + Adenosyl cobyrinate hexaamide + (R)-1-Aminopropan-2-ol <=> ADP + Orthophosphate + Adenosyl cobinamide (R07302, EC 6.3.1.10). Catalysed by adenosylcobinamide-phosphate synthase: cobD (MDOR_24500).
(4) Adenosyl cobinamide <=> Adenosyl cobinamide phosphate. Adenosyl cobinamide + ATP <=> Adenosyl cobinamide phosphate + ADP (R05221, EC 2.7.1.156). Catalysed by adenosylcobinamide kinase / adenosylcobinamide-phosphate guanylyltransferase: cobU (MDOR_24160). Alternatively: Adenosyl cobinamide + GTP <=> Adenosyl cobinamide phosphate + GDP (R06558, EC 2.7.1.156). Catalysed by adenosylcobinamide kinase / adenosylcobinamide-phosphate guanylyltransferase: cobU.
  Alternative to steps 3-4: Adenosyl cobyrinate hexaamide <=> Adenosyl cobinamide phosphate. Adenosyl cobyrinate hexaamide + D-1-Aminopropan-2-ol O-phosphate + ATP <=> Adenosyl cobinamide phosphate + ADP + Orthophosphate (R06529, EC 6.3.1.10). Catalysed by adenosylcobinamide-phosphate synthase: cobD.
(5) Adenosyl cobinamide phosphate <=> Adenosine-GDP-cobinamide. Adenosyl cobinamide phosphate + GTP <=> Adenosine-GDP-cobinamide + Diphosphate (R05222, EC 2.7.7.62). Catalysed by adenosylcobinamide kinase / adenosylcobinamide-phosphate guanylyltransferase: cobU.
(6) New starting compound: Dimethylbenzimidazole <=> N1-(5-Phospho-alpha-D-ribosyl)-5,6-dimethylbenzimidazole. Nicotinate D-ribonucleotide + Dimethylbenzimidazole <=> Nicotinate + N1-(5-Phospho-alpha-D-ribosyl)-5,6-dimethylbenzimidazole + H+ (R04148, EC 2.4.2.21). Catalysed by nicotinate-nucleotide--dimethylbenzimidazole phosphoribosyltransferase: cobT (MDOR_24170).
(7) N1-(5-Phospho-alpha-D-ribosyl)-5,6-dimethylbenzimidazole <=> alpha-Ribazole. N1-(5-Phospho-alpha-D-ribosyl)-5,6-dimethylbenzimidazole + H2O <=> alpha-Ribazole + Orthophosphate (R04594, EC 3.1.3.73). Catalysed by ribonuclease H / adenosylcobalamin/alpha-ribazole phosphatase: MDOR_24430.
(8) Adenosine-GDP-cobinamide + alpha-Ribazole <=> Cobamide coenzyme. Cobamide coenzyme + GMP <=> Adenosine-GDP-cobinamide + alpha-Ribazole (R05223, EC 2.7.8.26). Catalysed by adenosylcobinamide-GDP ribazoletransferase: cobS (MDOR_24180).

Gluconeogenesis, oxaloacetate => fructose-6P (module M00003, complete in this genome):
(1) Oxaloacetate <=> Phosphoenolpyruvate. GTP + Oxaloacetate <=> GDP + Phosphoenolpyruvate + CO2 (R00431, EC 4.1.1.32). Catalysed by phosphoenolpyruvate carboxykinase (GTP): pckG (MDOR_00610). Alternatively: ITP + Oxaloacetate <=> IDP + Phosphoenolpyruvate + CO2 (R00726, EC 4.1.1.32). Catalysed by phosphoenolpyruvate carboxykinase (GTP): pckG.
(2) Phosphoenolpyruvate <=> 2-Phospho-D-glycerate. Reaction R00658 (eno), as in step 9 of module M00001.
(3) 2-Phospho-D-glycerate <=> 3-Phospho-D-glycerate. Reaction R01518 (gpmA), as in step 8 of module M00001.
(4) 3-Phospho-D-glycerate <=> 3-Phospho-D-glyceroyl phosphate. Reaction R01512 (pgk), as in step 7 of module M00001.
(5) 3-Phospho-D-glyceroyl phosphate <=> D-Glyceraldehyde 3-phosphate. Reaction R01061 (gapA), as in step 6 of module M00001.
(6) D-Glyceraldehyde 3-phosphate <=> Glycerone phosphate. Reaction R01015 (tpiA), as in step 5 of module M00001.
(7) Glycerone phosphate + D-Glyceraldehyde 3-phosphate <=> D-Fructose 1,6-bisphosphate. Reaction R01068 (MDOR_20110, fbaA), as in step 4 of module M00001.
(8) D-Fructose 1,6-bisphosphate <=> D-Fructose 6-phosphate. D-Fructose 1,6-bisphosphate + H2O <=> D-Fructose 6-phosphate + Orthophosphate (R00762, EC 3.1.3.11). Catalysed by fructose-1,6-bisphosphatase II: glpX (MDOR_28940).

C5 isoprenoid biosynthesis, non-mevalonate pathway (module M00096, complete in this genome):
(1) D-Glyceraldehyde 3-phosphate + Pyruvate <=> 1-Deoxy-D-xylulose 5-phosphate. Pyruvate + D-Glyceraldehyde 3-phosphate <=> 1-Deoxy-D-xylulose 5-phosphate + CO2 (R05636, EC 2.2.1.7). Catalysed by 1-deoxy-D-xylulose-5-phosphate synthase: dxs (MDOR_15590).
(2) 1-Deoxy-D-xylulose 5-phosphate <=> 2-C-Methyl-D-erythritol 4-phosphate. 2-C-Methyl-D-erythritol 4-phosphate + NADP+ <=> 1-Deoxy-D-xylulose 5-phosphate + NADPH + H+ (R05688, EC 1.1.1.267). Catalysed by 1-deoxy-D-xylulose-5-phosphate reductoisomerase: dxr (MDOR_14070).
(3) 2-C-Methyl-D-erythritol 4-phosphate <=> 4-(Cytidine 5'-diphospho)-2-C-methyl-D-erythritol. 2-C-Methyl-D-erythritol 4-phosphate + CTP <=> 4-(Cytidine 5'-diphospho)-2-C-methyl-D-erythritol + Diphosphate (R05633, EC 2.7.7.60). Catalysed by 2-C-methyl-D-erythritol 4-phosphate cytidylyltransferase: ispD (MDOR_32630).
(4) 4-(Cytidine 5'-diphospho)-2-C-methyl-D-erythritol <=> 2-Phospho-4-(cytidine 5'-diphospho)-2-C-methyl-D-erythritol. 4-(Cytidine 5'-diphospho)-2-C-methyl-D-erythritol + ATP <=> 2-Phospho-4-(cytidine 5'-diphospho)-2-C-methyl-D-erythritol + ADP (R05634, EC 2.7.1.148). Catalysed by 4-diphosphocytidyl-2-C-methyl-D-erythritol kinase: ispE (MDOR_29950).
(5) 2-Phospho-4-(cytidine 5'-diphospho)-2-C-methyl-D-erythritol <=> 2-C-Methyl-D-erythritol 2,4-cyclodiphosphate. 2-Phospho-4-(cytidine 5'-diphospho)-2-C-methyl-D-erythritol <=> 2-C-Methyl-D-erythritol 2,4-cyclodiphosphate + CMP (R05637, EC 4.6.1.12). Catalysed by 2-C-methyl-D-erythritol 2,4-cyclodiphosphate synthase: ispF (MDOR_32620).
(6) 2-C-Methyl-D-erythritol 2,4-cyclodiphosphate <=> 1-Hydroxy-2-methyl-2-butenyl 4-diphosphate. 2-C-Methyl-D-erythritol 2,4-cyclodiphosphate + 2 Reduced ferredoxin <=> 1-Hydroxy-2-methyl-2-butenyl 4-diphosphate + H2O + 2 Oxidized ferredoxin (R08689, EC 1.17.7.1). Catalysed by (E)-4-hydroxy-3-methylbut-2-enyl-diphosphate synthase: ispG (MDOR_14090). Alternatively: 1-Hydroxy-2-methyl-2-butenyl 4-diphosphate + H2O + Oxidized flavodoxin <=> 2-C-Methyl-D-erythritol 2,4-cyclodiphosphate + Reduced flavodoxin (R10859, EC 1.17.7.3). Catalysed by (E)-4-hydroxy-3-methylbut-2-enyl-diphosphate synthase: ispG.
(7) 1-Hydroxy-2-methyl-2-butenyl 4-diphosphate <=> Isopentenyl diphosphate. 1-Hydroxy-2-methyl-2-butenyl 4-diphosphate + 2 Reduced ferredoxin + 2 H+ <=> Isopentenyl diphosphate + 2 Oxidized ferredoxin + H2O (R05884, EC 1.17.7.4). Catalysed by 4-hydroxy-3-methylbut-2-en-1-yl diphosphate reductase: ispH (MDOR_28870).
(8) Isopentenyl diphosphate <=> Dimethylallyl diphosphate (R01123, EC 5.3.3.2). Catalysed by isopentenyl-diphosphate Delta-isomerase: fni (MDOR_13420).

Heme biosynthesis, bacteria, glutamyl-tRNA => coproporphyrin III => heme (module M00926, complete in this genome):
(1) L-Glutamyl-tRNA(Glu) <=> (S)-4-Amino-5-oxopentanoate. L-Glutamyl-tRNA(Glu) + NADPH + H+ <=> (S)-4-Amino-5-oxopentanoate + tRNA(Glu) + NADP+ (R04109, EC 1.2.1.70). Catalysed by glutamyl-tRNA reductase: hemA (MDOR_03560).
(2) (S)-4-Amino-5-oxopentanoate <=> 5-Aminolevulinate. 5-Aminolevulinate <=> (S)-4-Amino-5-oxopentanoate (R02272, EC 5.4.3.8). Catalysed by glutamate-1-semialdehyde 2,1-aminomutase: hemL (MDOR_03640).
(3) 5-Aminolevulinate <=> Porphobilinogen. 2 5-Aminolevulinate <=> Porphobilinogen + 2 H2O (R00036, EC 4.2.1.24). Catalysed by porphobilinogen synthase: hemB (MDOR_03590).
(4) Porphobilinogen <=> Hydroxymethylbilane. 4 Porphobilinogen + H2O <=> Hydroxymethylbilane + 4 Ammonia (R00084, EC 2.5.1.61). Catalysed by hydroxymethylbilane synthase: hemC (MDOR_03570).
(5) Hydroxymethylbilane <=> Uroporphyrinogen III. Hydroxymethylbilane <=> Uroporphyrinogen III + H2O (R03165, EC 4.2.1.75). Catalysed by uroporphyrinogen-III synthase: MDOR_01030; uroporphyrinogen III methyltransferase / synthase: hemD (MDOR_03580).
(6) Uroporphyrinogen III <=> Coproporphyrinogen III. Uroporphyrinogen III <=> Coproporphyrinogen III + 4 CO2 (R03197, EC 4.1.1.37). Catalysed by uroporphyrinogen decarboxylase: hemE (MDOR_15630).
(7) Coproporphyrinogen III <=> Coproporphyrin III. Coproporphyrinogen III + 3 Oxygen <=> Coproporphyrin III + 3 Hydrogen peroxide (R04178, EC 1.3.3.15). Catalysed by protoporphyrinogen/coproporphyrinogen III oxidase: hemG (MDOR_15640).
(8) Coproporphyrin III <=> Fe-coproporphyrin III. Fe-coproporphyrin III + 2 H+ <=> Coproporphyrin III + Fe2+ (R11329, EC 4.99.1.9). Catalysed by protoporphyrin/coproporphyrin ferrochelatase: hemH (MDOR_17280).
(9) Fe-coproporphyrin III <=> Heme. Fe-coproporphyrin III + 2 Hydrogen peroxide <=> Heme + 2 CO2 + 4 H2O (R11522, EC 1.3.98.5). Catalysed by hydrogen peroxide-dependent heme synthase: MDOR_15650.

Deoxyribonucleotide biosynthesis, ADP/GDP/CDP/UDP => dATP/dGTP/dCTP/dUTP (module M00053, complete in this genome):
(1) ADP <=> dADP. dADP + Thioredoxin disulfide + H2O <=> Thioredoxin + ADP (R02017, EC 1.17.4.1). Catalysed by ribonucleoside-diphosphate reductase alpha chain: nrdE2 (MDOR_12270); ribonucleoside-diphosphate reductase beta chain: nrdF2 (MDOR_12320), MDOR_29570.
(2) dADP <=> dATP. ATP + dADP <=> ADP + dATP (R01137, EC 2.7.4.6). Catalysed by nucleoside-diphosphate kinase: ndk (MDOR_26150).
(3) New starting compound: GDP <=> dGDP. dGDP + Thioredoxin disulfide + H2O <=> GDP + Thioredoxin (R02019, EC 1.17.4.1). Catalysed by ribonucleoside-diphosphate reductase alpha chain: nrdE2; ribonucleoside-diphosphate reductase beta chain: nrdF2, MDOR_29570.
(4) dGDP <=> dGTP. ATP + dGDP <=> ADP + dGTP (R01857, EC 2.7.4.6). Catalysed by nucleoside-diphosphate kinase: ndk.
(5) New starting compound: CDP <=> dCDP. dCDP + Thioredoxin disulfide + H2O <=> Thioredoxin + CDP (R02024, EC 1.17.4.1). Catalysed by ribonucleoside-diphosphate reductase alpha chain: nrdE2; ribonucleoside-diphosphate reductase beta chain: nrdF2, MDOR_29570.
(6) dCDP <=> dCTP. ATP + dCDP <=> ADP + dCTP (R02326, EC 2.7.4.6). Catalysed by nucleoside-diphosphate kinase: ndk.
(7) New starting compound: UDP <=> dUDP. dUDP + Thioredoxin disulfide + H2O <=> Thioredoxin + UDP (R02018, EC 1.17.4.1). Catalysed by ribonucleoside-diphosphate reductase alpha chain: nrdE2; ribonucleoside-diphosphate reductase beta chain: nrdF2, MDOR_29570.
(8) dUDP <=> dUTP. ATP + dUDP <=> ADP + dUTP (R02331, EC 2.7.4.6). Catalysed by nucleoside-diphosphate kinase: ndk.

Siroheme biosynthesis, glutamyl-tRNA => siroheme (module M00846, complete in this genome):
(1) L-Glutamyl-tRNA(Glu) <=> (S)-4-Amino-5-oxopentanoate. Reaction R04109 (hemA), as in step 1 of module M00926.
(2) (S)-4-Amino-5-oxopentanoate <=> 5-Aminolevulinate. Reaction R02272 (hemL), as in step 2 of module M00926.
(3) 5-Aminolevulinate <=> Porphobilinogen. Reaction R00036 (hemB), as in step 3 of module M00926.
(4) Porphobilinogen <=> Hydroxymethylbilane. Reaction R00084 (hemC), as in step 4 of module M00926.
(5) Hydroxymethylbilane <=> Uroporphyrinogen III. Reaction R03165 (MDOR_01030, hemD), as in step 5 of module M00926.
(6) Uroporphyrinogen III <=> Precorrin 2. 2 S-Adenosyl-L-methionine + Uroporphyrinogen III <=> 2 S-Adenosyl-L-homocysteine + Precorrin 2 (R03194, EC 2.1.1.107). Catalysed by uroporphyrin-III C-methyltransferase / precorrin-2 dehydrogenase / sirohydrochlorin ferrochelatase: cobA (MDOR_14380); uroporphyrinogen III methyltransferase / synthase: hemD.
(7) Precorrin 2 <=> Sirohydrochlorin. Precorrin 2 + NAD+ <=> Sirohydrochlorin + NADH + H+ (R03947, EC 1.3.1.76). Catalysed by uroporphyrin-III C-methyltransferase / precorrin-2 dehydrogenase / sirohydrochlorin ferrochelatase: cobA.
(8) Sirohydrochlorin <=> Siroheme. Siroheme + 2 H+ <=> Fe2+ + Sirohydrochlorin (R02864, EC 4.99.1.4). Catalysed by uroporphyrin-III C-methyltransferase / precorrin-2 dehydrogenase / sirohydrochlorin ferrochelatase: cobA.

Pyrimidine deoxyribonucleotide biosynthesis, UDP => dTTP (module M00938, complete in this genome):
(1) UDP <=> dUDP. Reaction R02018 (nrdE2, nrdF2, MDOR_29570), as in step 7 of module M00053.
(2) dUDP <=> dUTP. Reaction R02331 (ndk), as in step 8 of module M00053.
(3) dUTP <=> dUMP. dUTP + H2O <=> dUMP + Diphosphate (R02100, EC 3.6.1.23). Catalysed by dUTP diphosphatase: dut (MDOR_15490).
(4) dUMP <=> dTMP. dUMP + 5,10-Methylenetetrahydrofolate <=> Dihydrofolate + dTMP (R02101, EC 2.1.1.45). Catalysed by thymidylate synthase: thyA (MDOR_14690). Alternatively: 5,10-Methylenetetrahydrofolate + dUMP + NADPH + H+ <=> Tetrahydrofolate + dTMP + NADP+ (R06613, EC 2.1.1.148). Catalysed by thymidylate synthase (FAD): thyX (MDOR_14720).
(5) dTMP <=> dTDP. ATP + dTMP <=> ADP + dTDP (R02094, EC 2.7.4.9). Catalysed by dTMP kinase: tmk (MDOR_09250).
(6) dTDP <=> dTTP. ATP + dTDP <=> ADP + dTTP (R02093, EC 2.7.4.6). Catalysed by nucleoside-diphosphate kinase: ndk.

UDP-MurNAc biosynthesis, Fru-6P => UDP-MurNAc (module M00995, complete in this genome):
(1) D-Fructose 6-phosphate <=> D-Glucosamine 6-phosphate. L-Glutamine + D-Fructose 6-phosphate <=> L-Glutamate + D-Glucosamine 6-phosphate (R00768, EC 2.6.1.16). Catalysed by glutamine---fructose-6-phosphate transaminase (isomerizing): glmS (MDOR_07330).
(2) D-Glucosamine 6-phosphate <=> alpha-D-Glucosamine 1-phosphate. alpha-D-Glucosamine 1-phosphate <=> D-Glucosamine 6-phosphate (R02060, EC 5.4.2.10). Catalysed by phosphoglucosamine mutase: glmM (MDOR_07280).
(3) alpha-D-Glucosamine 1-phosphate <=> N-Acetyl-alpha-D-glucosamine 1-phosphate. Acetyl-CoA + alpha-D-Glucosamine 1-phosphate <=> CoA + N-Acetyl-alpha-D-glucosamine 1-phosphate (R05332, EC 2.3.1.157). Catalysed by bifunctional UDP-N-acetylglucosamine pyrophosphorylase / glucosamine-1-phosphate N-acetyltransferase: glmU (MDOR_29860).
(4) N-Acetyl-alpha-D-glucosamine 1-phosphate <=> UDP-N-acetyl-alpha-D-glucosamine. UTP + N-Acetyl-alpha-D-glucosamine 1-phosphate <=> Diphosphate + UDP-N-acetyl-alpha-D-glucosamine (R00416, EC 2.7.7.23). Catalysed by bifunctional UDP-N-acetylglucosamine pyrophosphorylase / glucosamine-1-phosphate N-acetyltransferase: glmU.
(5) UDP-N-acetyl-alpha-D-glucosamine <=> UDP-N-acetyl-3-(1-carboxyvinyl)-D-glucosamine. Phosphoenolpyruvate + UDP-N-acetyl-alpha-D-glucosamine <=> UDP-N-acetyl-3-(1-carboxyvinyl)-D-glucosamine + Orthophosphate (R00660, EC 2.5.1.7). Catalysed by UDP-N-acetylglucosamine 1-carboxyvinyltransferase: murA (MDOR_27270).
(6) UDP-N-acetyl-3-(1-carboxyvinyl)-D-glucosamine <=> UDP-N-acetylmuramate. UDP-N-acetylmuramate + NAD+ <=> UDP-N-acetyl-3-(1-carboxyvinyl)-D-glucosamine + NADH + H+ (R03191, EC 1.3.1.98). Catalysed by UDP-N-acetylmuramate dehydrogenase: murB (MDOR_03320). Alternatively: UDP-N-acetylmuramate + NADP+ <=> UDP-N-acetyl-3-(1-carboxyvinyl)-D-glucosamine + NADPH + H+ (R03192, EC 1.3.1.98). Catalysed by UDP-N-acetylmuramate dehydrogenase: murB.

Threonine biosynthesis, aspartate => homoserine => threonine (module M00018, complete in this genome):
(1) L-Aspartate <=> 4-Phospho-L-aspartate. Reaction R00480 (ask), as in step 1 of module M00016.
(2) 4-Phospho-L-aspartate <=> L-Aspartate 4-semialdehyde. Reaction R02291 (asd), as in step 2 of module M00016.
(3) L-Aspartate 4-semialdehyde <=> L-Homoserine. L-Homoserine + NAD+ <=> L-Aspartate 4-semialdehyde + NADH + H+ (R01773, EC 1.1.1.3). Catalysed by homoserine dehydrogenase: MDOR_27490. Alternatively: L-Homoserine + NADP+ <=> L-Aspartate 4-semialdehyde + NADPH + H+ (R01775, EC 1.1.1.3). Catalysed by homoserine dehydrogenase: MDOR_27490.
(4) L-Homoserine <=> O-Phospho-L-homoserine. ATP + L-Homoserine <=> ADP + O-Phospho-L-homoserine (R01771, EC 2.7.1.39). Catalysed by homoserine kinase: thrB (MDOR_27470).
(5) O-Phospho-L-homoserine <=> L-Threonine. O-Phospho-L-homoserine + H2O <=> L-Threonine + Orthophosphate (R01466, EC 4.2.3.1). Catalysed by threonine synthase: thrC (MDOR_27480).

Lycopene biosynthesis, geranylgeranyl-PP => lycopene (module M00097, complete in this genome):
(1) Geranylgeranyl diphosphate <=> Prephytoene diphosphate. 2 Geranylgeranyl diphosphate <=> Diphosphate + Prephytoene diphosphate (R02065, EC 2.5.1.32). Catalysed by 15-cis-phytoene synthase: MDOR_36050.
(2) Prephytoene diphosphate <=> 15-cis-Phytoene. Prephytoene diphosphate <=> Diphosphate + 15-cis-Phytoene (R04218, EC 2.5.1.32). Catalysed by 15-cis-phytoene synthase: MDOR_36050.
(3) 15-cis-Phytoene <=> 15,9'-dicis-Phytofluene. Reaction R09653. No gene is listed for this step.
(4) 15,9'-dicis-Phytofluene <=> 9,15,9'-tricis-zeta-Carotene. Reaction R09654. No gene is listed for this step.
(5) 9,15,9'-tricis-zeta-Carotene <=> 9,9'-dicis-zeta-Carotene. Reaction R09655. No gene is listed for this step.
(6) 9,9'-dicis-zeta-Carotene <=> 7,9,9'-tricis-Neurosporene. Reaction R09656. No gene is listed for this step.
(7) 7,9,9'-tricis-Neurosporene <=> 7,9,7',9'-tetracis-Lycopene. Reaction R09658. No gene is listed for this step.
(8) 7,9,7',9'-tetracis-Lycopene <=> Lycopene. Reaction R07512. No gene is listed for this step.
(9) From the product of step 2: 15-cis-Phytoene <=> all-trans-Phytofluene. 15-cis-Phytoene + Acceptor <=> all-trans-Phytofluene + Reduced acceptor (R09692, EC 1.3.99.28, 1.3.99.29, 1.3.99.31). Catalysed by phytoene desaturase: MDOR_36040.
(10) all-trans-Phytofluene <=> all-trans-zeta-Carotene. all-trans-Phytofluene + Acceptor <=> all-trans-zeta-Carotene + Reduced acceptor (R04787, EC 1.3.99.28, 1.3.99.29, 1.3.99.31). Catalysed by phytoene desaturase: MDOR_36040.
(11) all-trans-zeta-Carotene <=> all-trans-Neurosporene. all-trans-zeta-Carotene + Reduced acceptor + Oxygen <=> all-trans-Neurosporene + 2 H2O + Acceptor (R04798, EC 1.3.99.26, 1.3.99.28, 1.3.99.31). Catalysed by phytoene desaturase: MDOR_36040.
(12) all-trans-Neurosporene <=> Lycopene. all-trans-Neurosporene + Reduced acceptor + Oxygen <=> Lycopene + Acceptor + 2 H2O (R04800, EC 1.3.99.26, 1.3.99.31). Catalysed by phytoene desaturase: MDOR_36040.
